KBase model GCF_001318345.1: Lysine biosynthesis
Organism: Bacteroides cellulosilyticus
8 reactions and 5 genes.
The model file names no subsystems; reactions are grouped by the subsystem or pathway that their identifiers have in BiGG, VMH, KEGG or MetaCyc, so a group may be only a fragment of its pathway.

reaction | equation | compartment | EC | gene rule | PMID
LL-2,6-Diaminoheptanedioate 2-epimerase | LL-2,6-Diaminopimelate <-> meso-2,6-Diaminopimelate | cytosol | 5.1.1.7 | BcellWH2_RS25505 | -
UDP-N-acetylmuramoyl-L-alanyl-D-glutamate:(L)-meso-2,6-diaminoheptanedioate gamma-ligase (ADP-forming) | ATP + meso-2,6-Diaminopimelate + UDP-N-acetylmuramoyl-L-alanyl-D-glutamate -> ADP + Phosphate + H+ + UDP-N-acetylmuramoyl-L-alanyl-D-gamma-glutamyl-meso-2-6-diaminopimelate | cytosol | 6.3.2.13 | BcellWH2_RS11440 | -
UDP-N-acetylmuramoyl-L-alanyl-D-glutamyl-meso-2,6-diaminoheptanedioate:D-alanyl-D-alanine ligase(ADP-forming) | ATP + Ala-Ala + UDP-N-acetylmuramoyl-L-alanyl-D-gamma-glutamyl-meso-2-6-diaminopimelate -> ADP + Phosphate + H+ + UDP-N-acetylmuramoyl-L-alanyl-D-glutamyl-6-carboxy-L-lysyl-D-alanyl- D-alanine | cytosol | 6.3.2.10, 6.3.2.15 | - | -
meso-2,6-diaminoheptanedioate:NADP+ oxidoreductase (deaminating) | H2O + NADP + meso-2,6-Diaminopimelate <-> NADPH + NH3 + H+ + L-2-Amino-6-oxopimelate | cytosol | 1.4.1.16 | BcellWH2_RS06745 | -
rxn03012 | L-2-Amino-6-oxopimelate <-> H2O + H+ + tetrahydrodipicolinate | cytosol | 3.5.99.- | - | -
meso-2,6-diaminoheptanedioate carboxy-lyase (L-lysine-forming) | H+ + meso-2,6-Diaminopimelate -> CO2 + L-Lysine | cytosol | 4.1.1.20 | BcellWH2_RS24505 | -
LL-2,6-diaminoheptanedioate:2-oxoglutarate aminotransferase | 2-Oxoglutarate + LL-2,6-Diaminopimelate -> H2O + L-Glutamate + H+ + tetrahydrodipicolinate | cytosol | 2.6.1.83 | BcellWH2_RS25500 | -
2,3,4,5-Tetrahydrodipicolinate:NADP+ oxidoreductase | NADPH + H+ + Dihydrodipicolinate -> NADP + tetrahydrodipicolinate | cytosol | 1.3.1.26 | - | -